Cardiolipin Biosynthesis CL(14:0/15:0/16:0/16:1(9Z)) (SMP0096433, PW097456)

Organism: Drosophila melanogaster
Category: Metabolic

Description:
Cardiolipin (CL) is an important component of the inner mitochondrial membrane where it constitutes about 20% of the total lipid composition. It is essential for the optimal function of numerous enzymes that are involved in mitochondrial energy metabolism (Wikipedia). Cardiolipin biosynthesis occurs mainly in the mitochondria, but there also exists an alternative synthesis route for CDP-diacylglycerol that takes place in the endoplasmic reticulum. This second route may supplement this pathway. All membrane-localized enzymes are coloured dark green in the image. First, dihydroxyacetone phosphate (or glycerone phosphate) from glycolysis is used by the cytosolic enzyme glycerol-3-phosphate dehydrogenase [NAD(+)] to synthesize sn-glycerol 3-phosphate. Second, the mitochondrial outer membrane enzyme glycerol-3-phosphate acyltransferase esterifies an acyl-group to the sn-1 position of sn-glycerol 3-phosphate to form 1-acyl-sn-glycerol 3-phosphate (lysophosphatidic acid or LPA). Third, the enzyme 1-acyl-sn-glycerol-3-phosphate acyltransferase converts LPA into phosphatidic acid (PA or 1,2-diacyl-sn-glycerol 3-phosphate) by esterifying an acyl-group to the sn-2 position of the glycerol backbone. PA is then transferred to the inner mitochondrial membrane to continue cardiolipin synthesis. Fourth, magnesium-dependent phosphatidate cytidylyltransferase catalyzes the conversion of PA into CDP-diacylglycerol. Fifth, CDP-diacylglycerol--glycerol-3-phosphate 3-phosphatidyltransferase synthesizes phosphatidylglycerophosphate (PGP). Sixth, phosphatidylglycerophosphatase and protein-tyrosine phosphatase dephosphorylates PGP to form phosphatidylglycerol (PG). Last, cardiolipin synthase catalyzes the synthesis of cardiolipin by transferring a phosphatidyl group from a second CDP-diacylglycerol to PG. It requires a divalent metal cation cofactor.

Steps:
1. NADH + Dihydroxyacetone phosphate + Hydrogen Ion => NAD + Glycerol 3-phosphate; enzyme: Glycerol-3-phosphate dehydrogenase [NAD(+)], cytoplasmic (Gpdh)
2. Tetradecanoyl-CoA + Glycerol 3-phosphate => Coenzyme A + LPA(14:0/0:0); enzyme: BcDNA.GH07066 (mino)
3. Pentadecanoyl-CoA + LPA(14:0/0:0) => Coenzyme A + PA(14:0/15:0); enzyme: 1-acyl-sn-glycerol-3-phosphate acyltransferase (Agpat1)
4. Transport: PA(14:0/15:0) [Mitochondrial Outer Membrane] => PA(14:0/15:0) [Mitochondrial Inner Membrane]
5. Cytidine triphosphate + PA(14:0/15:0) => CDP-DG(14:0/15:0) + Pyrophosphate; enzyme: Phosphatidate cytidylyltransferase (CdsA-RA); EC 2.7.7.41
6. CDP-DG(14:0/15:0) + Glycerol 3-phosphate => Cytidine monophosphate + PGP(14:0/15:0); enzyme: CDP-diacylglycerol--glycerol-3-phosphate 3-phosphatidyltransferase (PL D); EC 2.7.8.5
7. Water + PGP(14:0/15:0) => PG(14:0/15:0) + Phosphate; enzyme: Phosphatidylglycerophosphatase and protein-tyrosine phosphatase 1 (PTPMT1)
8. PG(14:0/15:0) + CDP-DG(16:0/16:1(9Z)) => Cytidine monophosphate + CL(14:0/15:0/16:0/16:1(9Z)); enzyme: Probable cardiolipin synthase (CMP-forming) (CLS)

Linked pathways:
Glycolysis via Dihydroxyacetone phosphate

Proteins:
Phosphatidate cytidylyltransferase (CdsA-RA, B6IDT4); BcDNA.GH07066 (mino, Q9Y137); 1-acyl-sn-glycerol-3-phosphate acyltransferase (Agpat1, Q9VYJ4); Glycerol-3-phosphate dehydrogenase [NAD(+)], cytoplasmic (Gpdh, Q9VML0); CDP-diacylglycerol--glycerol-3-phosphate 3-phosphatidyltransferase (PL D, Q9VE36); Phosphatidylglycerophosphatase and protein-tyrosine phosphatase 1 (PTPMT1, Q9VCI6); Probable cardiolipin synthase (CMP-forming) (CLS, Q9VBN4)

Metabolites:
CDP-DG(14:0/15:0); CDP-DG(16:0/16:1(9Z)); CL(14:0/15:0/16:0/16:1(9Z)); Coenzyme A; Cytidine monophosphate; Cytidine triphosphate; Dihydroxyacetone phosphate; Glycerol 3-phosphate; Hydrogen Ion; LPA(14:0/0:0); NAD; NADH; PA(14:0/15:0); PG(14:0/15:0); PGP(14:0/15:0); Pentadecanoyl-CoA; Phosphate; Pyrophosphate; Tetradecanoyl-CoA; Water